# Fructose and mannose metabolism - Acinetobacter sp. WCHAc010052
KEGG pathway acwc00051
Organism: Acinetobacter sp. WCHAc010052 (Prokaryotes > Bacteria > other Gammaproteobacteria > Acinetobacter)
The steps and any description are KEGG's general ones. This genome's genes are matched to them by orthology.
Only part of this genome's gene assignments is listed here.
Class: Metabolism > Carbohydrate metabolism

## Reactions
- D-Fructose 1,6-bisphosphate => D-Fructose 6-phosphate. D-Fructose 1,6-bisphosphate + H2O <=> D-Fructose 6-phosphate + Orthophosphate (R00762, EC 3.1.3.11). Catalysed by fructose-1,6-bisphosphatase I: CDG61_06265.
